One carbon pool by folate in Acinetobacter baumannii strain 470.2908
Subsystem of iCN718 strain model 470.2908, a genome-scale metabolic model of Acinetobacter baumannii strain 470.2908. It holds 9 reactions and 7 genes.

- 5,10-Methylenetetrahydrofolate + NADP+ <-> 5,10-Methenyltetrahydrofolate + NADPH in the cytosol. Methylenetetrahydrofolate dehydrogenase (NADP) (EC 1.5.1.5), encoded by ABAYE0812.
- H2O + 5,10-Methenyltetrahydrofolate -> 10-Formyltetrahydrofolate + H+ in the cytosol. Methenyltetrahydrofolate cyclohydrolase (EC 1.5.1.15, 3.5.4.9), encoded by ABAYE0812.
- H2O + 5,10-Methenyltetrahydrofolate <-> 10-Formyltetrahydrofolate in the cytosol. Methenyltetrahydrofolate cyclohydrolase (EC 1.5.1.15, 3.5.4.9), encoded by ABAYE0812.
- 10-Formyltetrahydrofolate + H2O -> Formate + H+ + 5,6,7,8-Tetrahydrofolate in the cytosol. Formyltetrahydrofolate deformylase (EC 3.5.1.10), encoded by ABAYE3322.
- 7,8-Dihydrofolate + H+ + NADPH <-> NADP+ + 5,6,7,8-Tetrahydrofolate in the cytosol. Dihydrofolate reductase (EC 1.5.1.3), encoded by ABAYE3315 or ABAYE3644.
- 2 H+ + 5,10-Methylenetetrahydrofolate + NADPH -> 5-Methyltetrahydrofolate + NADP+ in the cytosol. 5 10 methylenetetrahydrofolatereductase  NADPH (EC 1.5.1.20), encoded by ABAYE1141 or ABAYE1792.
- 2 H+ + 5,10-Methylenetetrahydrofolate + NADH <-> 5-Methyltetrahydrofolate + NAD+ in the cytosol. 5,10-methylenetetrahydrofolate reductase (NADH) (EC 1.5.1.20), encoded by ABAYE1141 or ABAYE1792.
- DUMP C9H11N2O8P + 5,10-Methylenetetrahydrofolate -> 7,8-Dihydrofolate + DTMP C10H13N2O8P in the cytosol. Thymidylate synthase (EC 2.1.1.45), encoded by ABAYE3314.
- 7,8-Dihydrofolate + H+ + NADH -> NAD+ + 5,6,7,8-Tetrahydrofolate in the cytosol. Dihydrofolate reductase (NAD+) (EC 1.5.1.3), encoded by ABAYE3315 or ABAYE3644.

Genes: ABAYE3315, ABAYE3644, ABAYE0812, ABAYE1141, ABAYE1792, ABAYE3314, ABAYE3322